One subsystem of MAG1 (Sahak212/metabolic_models), a genome-scale metabolic model of an organism or community that the file does not name: 12 reactions and 1 gene.

1. ATP:2'-deoxy-5-hydroxymethylcytidine-5'-diphosphate phosphotransferase, EC 2.7.4.6
   ATP + 2'-Deoxy-5-hydroxymethylcytidine-5'-diphosphate ⇌ ADP + 2'-Deoxy-5-hydroxymethylcytidine-5'-triphosphate  (cytosol)
   Genes: gnl_Prokka_MAG1_2_2470570_2470124

2. ATP:UDP phosphotransferase, EC 2.7.4.6
   ATP + UDP ⇌ ADP + UTP  (cytosol)
   Genes: gnl_Prokka_MAG1_2_2470570_2470124

3. ATP:GDP phosphotransferase, EC 2.7.4.6
   ATP + GDP ⇌ ADP + GTP  (cytosol)
   Genes: gnl_Prokka_MAG1_2_2470570_2470124

4. ATP:nucleoside-diphosphate phosphotransferase, EC 2.7.4.6
   ATP + NDP ⇌ ADP + NTP  (cytosol)
   Genes: gnl_Prokka_MAG1_2_2470570_2470124

5. ATP:CDP phosphotransferase, EC 2.7.4.6
   ATP + CDP ⇌ ADP + CTP  (cytosol)
   Genes: gnl_Prokka_MAG1_2_2470570_2470124

6. ATP:IDP phosphotransferase, EC 2.7.4.6
   ATP + IDP ⇌ ADP + ITP  (cytosol)
   Genes: gnl_Prokka_MAG1_2_2470570_2470124

7. ATP:dADP phosphotransferase, EC 2.7.4.6
   ATP + dADP ⇌ ADP + dATP  (cytosol)
   Genes: gnl_Prokka_MAG1_2_2470570_2470124

8. ATP:dGDP phosphotransferase, EC 2.7.4.6
   ATP + dGDP ⇌ ADP + dGTP  (cytosol)
   Genes: gnl_Prokka_MAG1_2_2470570_2470124

9. ATP:dTDP phosphotransferase, EC 2.7.4.6
   ATP + dTDP ⇌ ADP + TTP  (cytosol)
   Genes: gnl_Prokka_MAG1_2_2470570_2470124

10. ATP:dCDP phosphotransferase, EC 2.7.4.6
   ATP + dCDP ⇌ ADP + dCTP  (cytosol)
   Genes: gnl_Prokka_MAG1_2_2470570_2470124

11. ATP:dUDP phosphotransferase, EC 2.7.4.6
   ATP + dUDP ⇌ ADP + dUTP  (cytosol)
   Genes: gnl_Prokka_MAG1_2_2470570_2470124

12. ATP:dIDP phosphotransferase, EC 2.7.4.6
   ATP + dIDP ⇌ ADP + dITP  (cytosol)
   Genes: gnl_Prokka_MAG1_2_2470570_2470124

Subsystem: adenosine deoxyribonucleotides de novo biosynthesis II